Organism: Homo sapiens
Category: Metabolite Pathway / Metabolic

## Reactions
1. NADH + Dihydroxyacetone phosphate + Hydrogen Ion => NAD + Glycerol 3-phosphate; catalysed by Glycerol-3-phosphate dehydrogenase [NAD(+)], cytoplasmic (GPD1)
2. alpha-Linolenoyl-CoA + Glycerol 3-phosphate => Coenzyme A + LPA(18:3(9Z,12Z,15Z)/0:0); catalysed by Glycerol-3-phosphate acyltransferase 1, mitochondrial (GPAM)
3. Clupanodonoyl-CoA + LPA(18:3(9Z,12Z,15Z)/0:0) => Coenzyme A + PA(18:3(9Z,12Z,15Z)/22:5(7Z,10Z,13Z,16Z,19Z)); catalysed by 1-acyl-sn-glycerol-3-phosphate acyltransferase alpha (AGPAT1)
4. Water + PA(18:3(9Z,12Z,15Z)/22:5(7Z,10Z,13Z,16Z,19Z)) => DG(18:3(9Z,12Z,15Z)/22:5(7Z,10Z,13Z,16Z,19Z)/0:0) + Phosphate; catalysed by Phosphatidate phosphatase LPIN1 (LPIN1)
5. Eicosapentaenoyl-CoA + DG(18:3(9Z,12Z,15Z)/22:5(7Z,10Z,13Z,16Z,19Z)/0:0) => Coenzyme A + TG(18:3(9Z,12Z,15Z)/22:5(7Z,10Z,13Z,16Z,19Z)/20:5(5Z,8Z,11Z,14Z,17Z)); catalysed by Diacylglycerol O-acyltransferase 1 (DGAT1)

## Linked pathways
Glycolysis via Dihydroxyacetone phosphate

## Proteins
Glycerol-3-phosphate acyltransferase 1, mitochondrial (GPAM, Q9HCL2); Glycerol-3-phosphate dehydrogenase [NAD(+)], cytoplasmic (GPD1, P21695); 1-acyl-sn-glycerol-3-phosphate acyltransferase alpha (AGPAT1, Q99943); Diacylglycerol O-acyltransferase 1 (DGAT1, O75907); Phosphatidate phosphatase LPIN1 (LPIN1, Q14693)

## Metabolites
Clupanodonoyl-CoA; Coenzyme A; DG(18:3(9Z,12Z,15Z)/22:5(7Z,10Z,13Z,16Z,19Z)/0:0); Dihydroxyacetone phosphate; Eicosapentaenoyl-CoA; Glycerol 3-phosphate; Hydrogen Ion; LPA(18:3(9Z,12Z,15Z)/0:0); NAD; NADH; PA(18:3(9Z,12Z,15Z)/22:5(7Z,10Z,13Z,16Z,19Z)); Phosphate; TG(18:3(9Z,12Z,15Z)/22:5(7Z,10Z,13Z,16Z,19Z)/20:5(5Z,8Z,11Z,14Z,17Z)); Water; alpha-Linolenoyl-CoA

## Summary
A triglyceride (TG, triacylglycerol, TAG, or triacylglyceride) is an ester derived from glycerol and three fatty acids. Triglycerides are the main constituents of body fat in humans and other animals, as well as vegetable fat. They are also present in the blood to enable the bidirectional transference of adipose fat and blood glucose from the liver, and are a major component of human skin oils. (Wikipedia) De novo biosynthesis of triglycerides is also known as the phosphatidic acid pathway, and it is mainly associated with the liver and adipose tissue. All membrane-localized enzymes are coloured dark green in the image. First, dihydroxyacetone phosphate (or glycerone phosphate) from glycolysis is used by the cytosolic enzyme glycerol-3-phosphate dehydrogenase [NAD(+)] to synthesize sn-glycerol 3-phosphate. Second, the mitochondrial outer membrane enzyme glycerol-3-phosphate acyltransferase esterifies an acyl-group to the sn-1 position of sn-glycerol 3-phosphate to form 1-acyl-sn-glycerol 3-phosphate (lysophosphatidic acid or LPA). The next three steps are localized to the endoplasmic reticulum membrane. The enzyme 1-acyl-sn-glycerol-3-phosphate acyltransferase converts LPA into phosphatidic acid (1,2-diacyl-sn-glycerol 3-phosphate) by esterifying an acyl-group to the sn-2 position of the glycerol backbone. Next, magnesium-dependent phosphatidate phosphatase catalyzes the conversion of phosphatidic acid into diacylglycerol. Last, the enzyme diacylglycerol O-acyltransferase synthesizes triacylglycerol from diacylglycerol and a fatty acyl-CoA.

## References
PMID 18238778, PMID 21873652, PMID 16214399, PMID 8944226, PMID 24549054, PMID 7772607, PMID 14702039, PMID 17974005

Pathway: De Novo Triacylglycerol Biosynthesis TG(18:3(9Z,12Z,15Z)/22:5(7Z,10Z,13Z,16Z,19Z)/20:5(5Z,8Z,11Z,14Z,17Z)) (SMP0025759, PW026634)